EMBL GEMs Murdochiella massiliensis SIT12: Cofactor and Prosthetic Group Biosynthesis
Organism: Murdochiella massiliensis SIT12
55 reactions and 37 genes.
The model file names no subsystems; reactions are grouped by the subsystem or pathway that their identifiers have in BiGG, VMH, KEGG or MetaCyc, so a group may be only a fragment of its pathway.

1. Biotin synthase, EC 2.8.1.6
   Dethiobiotin + 2 Sulfur <-> Biotin + Hydrogen sulfide  (cytosol)

2. Dihydrofolate synthase, EC 6.3.2.17
   ATP + Dihydropteroate + L-Glutamate -> ADP + 7,8-Dihydrofolate + H+ + Phosphate  (cytosol)
   Genes: WP_066923885.1 or WP_066923887.1 or WP_066924290.1

3. Dihydrofolate reductase, EC 1.5.1.3
   7,8-Dihydrofolate + H+ + NADPH <-> NADP+ + 5,6,7,8-Tetrahydrofolate  (cytosol)
   Genes: WP_066923133.1

4. 1-deoxy-D-xylulose 5-phosphate synthase, EC 2.2.1.7
   Glyceraldehyde 3-phosphate + H+ + Pyruvate -> CO2 + 1-deoxy-D-xylulose 5-phosphate  (cytosol)

5. 1-deoxy-D-xylulose reductoisomerase, EC 1.1.1.267
   1-deoxy-D-xylulose 5-phosphate + H+ + NADPH -> 2-C-methyl-D-erythritol 4-phosphate + NADP+  (cytosol)

6. 2-C-methyl-D-erythritol 4-phosphate cytidylyltransferase, EC 2.7.7.60
   2-C-methyl-D-erythritol 4-phosphate + CTP + H+ -> 4-(cytidine 5'-diphospho)-2-C-methyl-D-erythritol + Diphosphate  (cytosol)
   Genes: WP_066922910.1

7. 4-(cytidine 5'-diphospho)-2-C-methyl-D-erythritol kinase, EC 2.7.1.148
   4-(cytidine 5'-diphospho)-2-C-methyl-D-erythritol + ATP -> 2-phospho-4-(cytidine 5'-diphospho)-2-C-methyl-D-erythritol + ADP + H+  (cytosol)
   Genes: WP_066924759.1

8. 2-C-methyl-D-erythritol 2,4-cyclodiphosphate synthase, EC 4.6.1.12
   2-phospho-4-(cytidine 5'-diphospho)-2-C-methyl-D-erythritol -> 2-C-methyl-D-erythritol 2,4-cyclodiphosphate + CMP  (cytosol)
   Genes: WP_066922913.1

9. 2C-methyl-D-erythritol 2,4 cyclodiphosphate dehydratase
   2-C-methyl-D-erythritol 2,4-cyclodiphosphate + NADH -> 1-hydroxy-2-methyl-2-(E)-butenyl 4-diphosphate + H2O + NAD+  (cytosol)
   Genes: WP_066923882.1

10. 1-hydroxy-2-methyl-2-(E)-butenyl 4-diphosphate reductase (dmpp), EC 1.17.1.2
   H+ + 1-hydroxy-2-methyl-2-(E)-butenyl 4-diphosphate + NADH -> Dimethylallyl diphosphate + H2O + NAD+  (cytosol)
   Genes: WP_075967974.1

11. Dimethylallyltranstransferase, EC 2.5.1.1
   Dimethylallyl diphosphate + Isopentenyl diphosphate -> Geranyl diphosphate + Diphosphate  (cytosol)
   Genes: WP_066924003.1

12. Geranyltranstransferase, EC 2.5.1.10
   Geranyl diphosphate + Isopentenyl diphosphate -> Farnesyl diphosphate + Diphosphate  (cytosol)
   Genes: WP_066924003.1

13. Octaprenyl pyrophosphate synthase, EC 2.5.1.90
   Farnesyl diphosphate + 5 Isopentenyl diphosphate -> All-trans-Octaprenyl diphosphate + 5 Diphosphate  (cytosol)

14. 1,4-dihydroxy-2-naphthoate octaprenyltransferase
   1,4-Dihydroxy-2-naphthoate + All-trans-Octaprenyl diphosphate -> 2-Demethylmenaquinone 8 + CO2 + H+ + Diphosphate  (cytosol)

15. S-adenosylmethione:2-demethylmenaquinone methyltransferase
   2-Demethylmenaquinone 8 + S-Adenosyl-L-methionine -> S-Adenosyl-L-homocysteine + H+ + Menaquinone 8  (cytosol)

16. Undecaprenyl diphosphate synthase, EC 2.5.1, 2.5.1.31, 2.5.1.
   Farnesyl diphosphate + 8 Isopentenyl diphosphate -> 8 Diphosphate + Undecaprenyl diphosphate  (cytosol)
   Genes: WP_066923875.1

17. Isopentenyl-diphosphate D-isomerase, EC 5.3.3.2
   Isopentenyl diphosphate <-> Dimethylallyl diphosphate  (cytosol)
   Genes: WP_066925383.1 or WP_082790330.1

18. 1-hydroxy-2-methyl-2-(E)-butenyl 4-diphosphate reductase (ipdp), EC 1.17.1.2
   H+ + 1-hydroxy-2-methyl-2-(E)-butenyl 4-diphosphate + NADH -> H2O + Isopentenyl diphosphate + NAD+  (cytosol)
   Genes: WP_075967974.1

19. GDP diphosphokinase, EC 2.7.6.5
   ATP + GDP -> AMP + H+ + Guanosine 3',5'-bis(diphosphate)  (cytosol)
   Genes: WP_066924037.1

20. Guanosine-3',5'-bis(diphosphate) 3'-diphosphatase, EC 3.1.7.2
   H2O + Guanosine 3',5'-bis(diphosphate) -> GDP + Diphosphate  (cytosol)

21. Glutathione oxidoreductase, EC 1.8.1.7
   Oxidized glutathione + H+ + NADPH <-> 2 Reduced glutathione + NADP+  (cytosol)

22. GTP cyclohydrolase I, EC 3.5.4.16
   GTP + H2O -> 2-Amino-4-hydroxy-6-(erythro-1,2,3-trihydroxypropyl)dihydropteridine triphosphate + Formate + H+  (cytosol)
   Genes: WP_066923891.1

23. Dihydroneopterin triphosphate pyrophosphatase, EC 3.6.1.67
   2-Amino-4-hydroxy-6-(erythro-1,2,3-trihydroxypropyl)dihydropteridine triphosphate + H2O -> Dihydroneopterin monophosphate + H+ + Diphosphate  (cytosol)
   Genes: WP_066925383.1

24. Dihydroneopterin monophosphate dephosphorylase, EC 3.6.1.-
   Dihydroneopterin monophosphate + H2O -> Dihydroneopterin + Phosphate  (cytosol)
   Genes: WP_066926108.1

25. GTP diphosphokinase, EC 2.7.6.5
   ATP + GTP -> AMP + Guanosine 3'-diphosphate 5'-triphosphate + H+  (cytosol)
   Genes: WP_066924037.1 or WP_082790293.1

26. Guanosine 3'-diphosphate 5'-triphosphate 3'-diphosphatase, EC 3.1.7.2
   Guanosine 3'-diphosphate 5'-triphosphate + H2O -> GTP + Diphosphate  (cytosol)

27. 3-methyl-2-oxobutanoate hydroxymethyltransferase, EC 2.1.2.11
   3-Methyl-2-oxobutanoate + H2O + 5,10-Methylenetetrahydrofolate -> 2-Dehydropantoate + 5,6,7,8-Tetrahydrofolate  (cytosol)

28. 2-dehydropantoate 2-reductase, EC 1.1.1.169
   2-Dehydropantoate + H+ + NADPH -> NADP+ + (R)-Pantoate  (cytosol)
   Genes: WP_066922975.1

29. Pantothenate synthase, EC 6.3.2.1
   Beta-Alanine + ATP + (R)-Pantoate -> AMP + H+ + (R)-Pantothenate + Diphosphate  (cytosol)
   Genes: WP_066923987.1

30. Pantothenate kinase, EC 2.7.1.33
   ATP + (R)-Pantothenate -> D-4'-Phosphopantothenate + ADP + H+  (cytosol)
   Genes: WP_075967968.1

31. Phosphopantothenate-cysteine ligase, EC 6.3.2.5
   D-4'-Phosphopantothenate + CTP + L-Cysteine -> N-((R)-4-Phosphopantothenoyl)-L-cysteine + CMP + H+ + Diphosphate  (cytosol)
   Genes: WP_066923792.1

32. Phosphopantothenoylcysteine decarboxylase, EC 4.1.1.36
   N-((R)-4-Phosphopantothenoyl)-L-cysteine + H+ -> CO2 + Pantetheine 4'-phosphate  (cytosol)
   Genes: WP_066923792.1

33. Pantetheine-phosphate adenylyltransferase, EC 2.7.7.3
   ATP + H+ + Pantetheine 4'-phosphate -> Dephospho-CoA + Diphosphate  (cytosol)
   Genes: WP_075967971.1

34. Dephospho-CoA kinase, EC 2.7.1.24
   ATP + Dephospho-CoA -> ADP + CoA + H+  (cytosol)
   Genes: WP_066923548.1

35. NAD diphosphatase, EC 3.6.1.9
   H2O + NAD+ -> AMP + 2 H+ + NMN  (cytosol)
   Genes: WP_066924741.1

36. Nicotinamide-nucleotide adenylyltransferase, EC 2.7.7.18
   ATP + H+ + NMN -> NAD+ + Diphosphate  (cytosol)
   Genes: WP_066923482.1

37. NAD kinase, EC 2.7.1.23
   ATP + NAD+ -> ADP + H+ + NADP+  (cytosol)
   Genes: WP_066924100.1

38. NAD synthase (nh3), EC 6.3.1.5
   ATP + Deamino-NAD+ + Ammonium -> AMP + H+ + NAD+ + Diphosphate  (cytosol)
   Genes: WP_066925891.1

39. Nicotinamidase, EC 3.5.1.19
   H2O + Nicotinamide -> Nicotinate + Ammonium  (cytosol)
   Genes: WP_066925725.1

40. Naphthoate synthase, EC 4.1.3.36
   O-Succinylbenzoyl-CoA -> CoA + 1,4-Dihydroxy-2-naphthoate  (cytosol)

41. Riboflavin kinase, EC 2.7.1.26
   ATP + Riboflavin -> ADP + FMN + H+  (cytosol)
   Genes: WP_066923910.1

42. FMN adenylyltransferase, EC 2.7.7.2
   ATP + FMN + H+ -> FAD + Diphosphate  (cytosol)
   Genes: WP_066923910.1

43. FMN reductase, EC 1.5.1.42
   FMN + H+ + NADH -> Reduced FMN + NAD+  (cytosol)
   Genes: WP_082790325.1

44. Thiamine kinase, EC 2.7.1.89
   ATP + Thiamin -> ADP + H+ + Thiamin monophosphate  (cytosol)

45. Thiamine-phosphate kinase, EC 2.7.4.16
   ATP + Thiamin monophosphate -> ADP + Thiamine diphosphate  (cytosol)

46. Thiamin pyrophosphatase, EC 3.6.1.15
   H2O + Thiamine diphosphate -> H+ + Phosphate + Thiamin monophosphate  (cytosol)
   Genes: WP_066923047.1 or WP_066925383.1

47. 2-Methyl-4-amino-5-hydroxymethylpyrimidine diphosphatase
   2-Methyl-4-amino-5-hydroxymethylpyrimidine diphosphate + H2O -> 4-Amino-2-methyl-5-phosphomethylpyrimidine + H+ + Phosphate  (cytosol)
   Genes: WP_066923047.1 or WP_066924204.1 or WP_066925383.1

48. Phosphomethylpyrimidine kinase, EC 2.7.4.7
   4-Amino-2-methyl-5-phosphomethylpyrimidine + ATP -> 2-Methyl-4-amino-5-hydroxymethylpyrimidine diphosphate + ADP  (cytosol)
   Genes: WP_066924246.1

49. 4-Hydroxy-L-threonine kinase, EC 2.7.1
   4-Hydroxy-L-threonine + ATP -> ADP + H+ + O-Phospho-4-hydroxy-L-threonine  (cytosol)

50. 4-Hydroxy-L-threonine synthase, EC 4.2.3.1
   H2O + O-Phospho-4-hydroxy-L-threonine -> 4-Hydroxy-L-threonine + Phosphate  (cytosol)
   Genes: WP_066924221.1

51. 5'-deoxyadenosine nuclosidase
   5'-Deoxyadenosine + H2O -> 5'-deoxyribose + Adenine  (cytosol)

52. Biotin synthase
   [2Fe-2S] iron-sulfur cluster + S-Adenosyl-L-methionine + Dethiobiotin -> [2Fe-1S] desulfurated iron-sulfur cluster + Biotin + 5'-Deoxyadenosine + H+ + L-Methionine  (cytosol)

53. ISC [2Fe-2S] regeneration
   [2Fe-1S] desulfurated iron-sulfur cluster + IscS with bound sulfur + IscU scaffold protein -> 4 H+ + IscS sulfur acceptor protein + IscU with bound [2Fe-2S] cluster  (cytosol)
   Genes: (WP_066923146.1 and WP_066925204.1) or (WP_066925204.1 and WP_082790351.1)

54. ISC Cysteine desulfuration
   L-Cysteine + IscS sulfur acceptor protein -> L-Alanine + IscS with bound sulfur  (cytosol)
   Genes: WP_066923146.1 or WP_082790351.1

55. ISC [2Fe-2S] Transfer
   4 H+ + IscU with bound [2Fe-2S] cluster -> [2Fe-2S] iron-sulfur cluster + IscU scaffold protein  (cytosol)
   Genes: (WP_066923146.1 and WP_066925204.1) or (WP_066925204.1 and WP_082790351.1)